# Cardiolipin Biosynthesis CL(a-13:0/19:0/a-21:0/a-25:0) (SMP0245386)

Organism: Homo sapiens
Category: Metabolite Pathway / Metabolic

## Description
Cardiolipin (CL) is an important component of the inner mitochondrial membrane where it constitutes about 20% of the total lipid composition. It is essential for the optimal function of numerous enzymes that are involved in mitochondrial energy metabolism (Wikipedia). Cardiolipin biosynthesis occurs mainly in the mitochondria, but there also exists an alternative synthesis route for CDP-diacylglycerol that takes place in the endoplasmic reticulum. This second route may supplement this pathway. All membrane-localized enzymes are coloured dark green in the image. First, dihydroxyacetone phosphate (or glycerone phosphate) from glycolysis is used by the cytosolic enzyme glycerol-3-phosphate dehydrogenase [NAD(+)] to synthesize sn-glycerol 3-phosphate. Second, the mitochondrial outer membrane enzyme glycerol-3-phosphate acyltransferase esterifies an acyl-group to the sn-1 position of sn-glycerol 3-phosphate to form 1-acyl-sn-glycerol 3-phosphate (lysophosphatidic acid or LPA). Third, the enzyme 1-acyl-sn-glycerol-3-phosphate acyltransferase converts LPA into phosphatidic acid (PA or 1,2-diacyl-sn-glycerol 3-phosphate) by esterifying an acyl-group to the sn-2 position of the glycerol backbone. PA is then transferred to the inner mitochondrial membrane to continue cardiolipin synthesis. Fourth, magnesium-dependent phosphatidate cytidylyltransferase catalyzes the conversion of PA into CDP-diacylglycerol. Fifth, CDP-diacylglycerol--glycerol-3-phosphate 3-phosphatidyltransferase synthesizes phosphatidylglycerophosphate (PGP). Sixth, phosphatidylglycerophosphatase and protein-tyrosine phosphatase dephosphorylates PGP to form phosphatidylglycerol (PG). Last, cardiolipin synthase catalyzes the synthesis of cardiolipin by transferring a phosphatidyl group from a second CDP-diacylglycerol to PG. It requires a divalent metal cation cofactor.

## Reactions among these elements
1. Dihydroxyacetone phosphate + NADH => Glycerol 3-phosphate + NAD; catalyst: Glycerol-3-phosphate dehydrogenase [NAD(+)], cytoplasmic (GPD1)
2. Anteisotridecanoyl-CoA + Glycerol 3-phosphate => Coenzyme A + LysoPA(a-13:0/0:0); catalyst: Glycerol-3-phosphate acyltransferase (GPAM)

## Proteins
Glycerol-3-phosphate dehydrogenase [NAD(+)], cytoplasmic (GPD1, P21695); 1-Acyl-sn-glycerol-3-phosphate acyltransferase epsilon (AGPAT5, Q9NUQ2); Phosphatidate cytidylyltransferase 2 (CDS2, O95674); CDP-diacylglycerol--glycerol-3-phosphate 3-phosphatidyltransferase, mitochondrial (PGS1, Q32NB8); Phosphatidylglycerophosphatase and protein-tyrosine phosphatase 1 (PTPMT1, Q8WUK0); Cardiolipin synthase (CRLS1, Q9UJA2); Glycerol-3-phosphate acyltransferase

## Genes in the diagram
GPAM

## Metabolites
Anteisotridecanoyl-CoA; CDP-DG(a-21:0/a-25:0); Coenzyme A; Cytidine monophosphate; Cytidine triphosphate; Dihydroxyacetone phosphate; Glycerol 3-phosphate; Hydrogen Ion; LysoPA(a-13:0/0:0); NAD; NADH; Nonadecanoyl-CoA; PG(16:0/16:0); Phosphate; Pyrophosphate; Water

## References
PMID 16678169, PMID 21173190, PMID 22409430, PMID 18238778, PMID 16460752, PMID 24549054, PMID 7772607, PMID 14702039, PMID 17974005